model1 (rafaefarrukh/BSc_Thesis): Transport, Inner Membrane
Organism: an organism or community that the file does not name
131 reactions and 106 genes.
The model file names no subsystems; reactions are grouped by the subsystem or pathway that their identifiers have in BiGG, VMH, KEGG or MetaCyc, so a group may be only a fragment of its pathway.

1. 2-Acyl-sn-glycero-3-phosphoethanolamine (n-C16:0) transporter via facilitated diffusion (periplasm)
   2-Acyl-sn-glycero-3-phosphoethanolamine (n-C16:0) [periplasm] => 2-Acyl-sn-glycero-3-phosphoethanolamine (n-C16:0) [cytosol]
   Genes: MPDKNC_01291

2. 2-Acyl-sn-glycero-3-phosphoethanolamine (n-C16:1) transporter via facilitated diffusion (periplasm)
   2-Acyl-sn-glycero-3-phosphoethanolamine (n-C16:1) [periplasm] => 2-Acyl-sn-glycero-3-phosphoethanolamine (n-C16:1) [cytosol]
   Genes: MPDKNC_01291

3. 2-Acyl-sn-glycero-3-phosphoethanolamine (n-C18:0) transporter via facilitated diffusion (periplasm)
   2-Acyl-sn-glycero-3-phosphoethanolamine (n-C18:0) [periplasm] => 2-Acyl-sn-glycero-3-phosphoethanolamine (n-C18:0) [cytosol]
   Genes: MPDKNC_01291

4. 2-Acyl-sn-glycero-3-phosphoethanolamine (n-C18:1) transporter via facilitated diffusion (periplasm)
   2-Acyl-sn-glycero-3-phosphoethanolamine (n-C18:1) [periplasm] => 2-Acyl-sn-glycero-3-phosphoethanolamine (n-C18:1) [cytosol]
   Genes: MPDKNC_01291

5. 2-Acyl-sn-glycero-3-phosphoglycerol (n-C16:0) transporter via facilitated diffusion (periplasm)
   2-Acyl-sn-glycero-3-phosphoglycerol (n-C16:0) [periplasm] => 2-Acyl-sn-glycero-3-phosphoglycerol (n-C16:0) [cytosol]
   Genes: MPDKNC_01291

6. 2-Acyl-sn-glycero-3-phosphoglycerol (n-C16:1) transporter via facilitated diffusion (periplasm)
   2-Acyl-sn-glycero-3-phosphoglycerol (n-C16:1) [periplasm] => 2-Acyl-sn-glycero-3-phosphoglycerol (n-C16:1) [cytosol]
   Genes: MPDKNC_01291

7. 2-Acyl-sn-glycero-3-phosphoglycerol (n-C18:0) transporter via facilitated diffusion (periplasm)
   2-Acyl-sn-glycero-3-phosphoglycerol (n-C18:0) [periplasm] => 2-Acyl-sn-glycero-3-phosphoglycerol (n-C18:0) [cytosol]
   Genes: MPDKNC_01291

8. 2-Acyl-sn-glycero-3-phosphoglycerol (n-C18:1) transporter via facilitated diffusion (periplasm)
   2-Acyl-sn-glycero-3-phosphoglycerol (n-C18:1) [periplasm] => 2-Acyl-sn-glycero-3-phosphoglycerol (n-C18:1) [cytosol]
   Genes: MPDKNC_01291

9. H+/Isovalerate symport (periplasm)
   3-Methylbutanoic acid [periplasm] + H+ [periplasm] => 3-Methylbutanoic acid [cytosol] + H+ [cytosol]
   Genes: MPDKNC_04120

10. Na+/Isovalerate symport (periplasm)
   3-Methylbutanoic acid [periplasm] + Sodium [periplasm] => 3-Methylbutanoic acid [cytosol] + Sodium [cytosol]
   Genes: MPDKNC_04120

11. Acetoacetate transport via proton symport  (periplasm)
   Acetoacetate [periplasm] + H+ [periplasm] => Acetoacetate [cytosol] + H+ [cytosol]
   Genes: MPDKNC_04234

12. Acetaldehyde reversible transport (periplasm)
   Acetaldehyde [periplasm] <=> Acetaldehyde [cytosol]
   Genes: none (spontaneous)

13. N-Acetyl-D-glucosamine transport via PEP:Pyr PTS  (periplasm)
   N-Acetyl-D-glucosamine [periplasm] + Phosphoenolpyruvate [cytosol] => N-Acetyl-D-glucosamine 6-phosphate [cytosol] + Pyruvate [cytosol]
   Genes: MPDKNC_00676 or (MPDKNC_00883 and MPDKNC_00676) or (MPDKNC_00676 and MPDKNC_01426) or (MPDKNC_00676 and MPDKNC_02613) or (MPDKNC_00883 and MPDKNC_00676 and MPDKNC_02613)

14. Citrate transport via sodium symport  periplasm
   Cis-Aconitate [periplasm] + Sodium [periplasm] => Cis-Aconitate [cytosol] + Sodium [cytosol]
   Genes: MPDKNC_01293 and MPDKNC_01294 and MPDKNC_01295

15. Cisaconitate transport periplasm
   Cis-Aconitate [periplasm] => Cis-Aconitate [cytosol]
   Genes: MPDKNC_01293 and MPDKNC_04321

16. Acetate reversible transport via proton symport (periplasm)
   Acetate [periplasm] + H+ [periplasm] => Acetate [cytosol] + H+ [cytosol]
   Genes: MPDKNC_04120

17. Na+/Acetate symport (periplasm)
   Acetate [periplasm] + Sodium [periplasm] => Acetate [cytosol] + Sodium [cytosol]
   Genes: MPDKNC_04120

18. Adenosine transport in via proton symport (periplasm)
   Adenosine [periplasm] + H+ [periplasm] => Adenosine [cytosol] + H+ [cytosol]

19. AEP transport via ABC system periplasm
   2-Aminoethylphosphonate [periplasm] + ATP [cytosol] + H2O [cytosol] => 2-Aminoethylphosphonate [cytosol] + ADP [cytosol] + H+ [cytosol] + Phosphate [cytosol]
   Genes: MPDKNC_00319 and MPDKNC_03848 and MPDKNC_03850

20. Quorum signal AI-2 exporter
   (2R,4S)-2-methyl-2,3,3,4-tetrahydroxytetrahydrofuran [cytosol] => (2R,4S)-2-methyl-2,3,3,4-tetrahydroxytetrahydrofuran [periplasm]
   Genes: MPDKNC_02532

21. D-alanyl-D-alanine (DalaDala) transport via ABC system (periplasm)
   D-Alanyl-D-alanine [periplasm] + ATP [cytosol] + H2O [cytosol] => ADP [cytosol] + D-Alanyl-D-alanine [cytosol] + H+ [cytosol] + Phosphate [cytosol]
   Genes: MPDKNC_01433 or MPDKNC_01490 or (MPDKNC_01492 and MPDKNC_01493) or (MPDKNC_01494 and MPDKNC_03630 and MPDKNC_03762) or (MPDKNC_03630 and MPDKNC_01490 and MPDKNC_03762) or (MPDKNC_03763 and MPDKNC_01494 and MPDKNC_03630 and MPDKNC_03762) or (MPDKNC_01494 and MPDKNC_03630 and MPDKNC_03762 and MPDKNC_03764) or (MPDKNC_01494 and MPDKNC_03630 and MPDKNC_03762 and MPDKNC_03968)

22. Aspartate transport via proton symport (2 H) (periplasm)
   L-Aspartate [periplasm] + 2 H+ [periplasm] => L-Aspartate [cytosol] + 2 H+ [cytosol]
   Genes: MPDKNC_03757

23. L-aspartate uptake via facillitated diffusion
   L-Aspartate [periplasm] <=> L-Aspartate [cytosol]

24. L-aspartate transport in via proton symport (periplasm)
   L-Aspartate [periplasm] + H+ [periplasm] => L-Aspartate [cytosol] + H+ [cytosol]
   Genes: MPDKNC_01595

25. Beta-alanine transport in via proton symport (periplasm)
   Beta-Alanine [periplasm] + H+ [periplasm] => Beta-Alanine [cytosol] + H+ [cytosol]
   Genes: MPDKNC_00873 or MPDKNC_04406

26. Transport of (r)-3-hydroxybutanoate [extraorganism-cytosol](passive)
   (R)-3-Hydroxybutanoate [periplasm] + H+ [periplasm] => (R)-3-Hydroxybutanoate [cytosol] + H+ [cytosol]
   Genes: MPDKNC_04272

27. Butanesulfonate transport via ABC system (periplasm)
   ATP [cytosol] + Butanesulfonate [periplasm] + H2O [cytosol] => ADP [cytosol] + Butanesulfonate [cytosol] + H+ [cytosol] + Phosphate [cytosol]
   Genes: MPDKNC_00261 or MPDKNC_00262 or MPDKNC_00263 or MPDKNC_01590 or (MPDKNC_00261 and MPDKNC_00262) or (MPDKNC_03337 and MPDKNC_00261 and MPDKNC_00262)

28. Butyrate transport via proton symport, reversible (periplasm)
   Butyrate (n-C4:0) [periplasm] + H+ [periplasm] => Butyrate (n-C4:0) [cytosol] + H+ [cytosol]
   Genes: MPDKNC_04120 or MPDKNC_04234

29. Butyrate transport via sodium symport (periplasm)
   Butyrate (n-C4:0) [periplasm] + Sodium [periplasm] => Butyrate (n-C4:0) [cytosol] + Sodium [cytosol]
   Genes: MPDKNC_04120

30. Cadmium (Cd+2) transport out via proton antiport (periplasm)
   Cadmium [cytosol] + H+ [periplasm] + Potassium [periplasm] => Cadmium [periplasm] + H+ [cytosol] + Potassium [cytosol]
   Genes: MPDKNC_01790

31. Cellobiose transport via PEPPyr PTS
   Cellobiose [extracellular space] + Phosphoenolpyruvate [cytosol] => 6-Phospho-beta-D-glucosyl-(1,4)-D-glucose [cytosol] + Pyruvate [cytosol]
   Genes: MPDKNC_00883 or MPDKNC_01825 or (MPDKNC_01825 and MPDKNC_01826) or (MPDKNC_03901 and MPDKNC_03902) or (MPDKNC_01825 and MPDKNC_01826 and MPDKNC_03901) or (MPDKNC_01825 and MPDKNC_01826 and MPDKNC_03903 and MPDKNC_03902)

32. L-Cysteinylglycine (Cys-Gly) transport via ABC system (periplasm)
   ATP [cytosol] + Cys Gly [periplasm] + H2O [cytosol] => ADP [cytosol] + Cys Gly [cytosol] + H+ [cytosol] + Phosphate [cytosol]
   Genes: (MPDKNC_01490 and MPDKNC_01492 and MPDKNC_01493) or (MPDKNC_01492 and MPDKNC_01494 and MPDKNC_01493) or (MPDKNC_03762 and MPDKNC_01490 and MPDKNC_01492 and MPDKNC_01493) or (MPDKNC_01490 and MPDKNC_01492 and MPDKNC_01493 and MPDKNC_03763) or (MPDKNC_01490 and MPDKNC_01492 and MPDKNC_01493 and MPDKNC_03968)

33. CO2 transporter via diffusion (periplasm)
   CO2 [periplasm] <=> CO2 [cytosol]
   Genes: none (spontaneous)

34. Cobalt transport out via proton antiporter (periplasm)
   Co2+ [cytosol] + H+ [periplasm] + Potassium [periplasm] => Co2+ [periplasm] + H+ [cytosol] + Potassium [cytosol]
   Genes: MPDKNC_01790

35. Co transport via diffusion (periplasm to cytosol)
   Carbon monoxide [periplasm] <=> Carbon monoxide [cytosol]
   Genes: none (spontaneous)

36. D-alanine transport in via proton symport (periplasm)
   D-Alanine [periplasm] + H+ [periplasm] => D-Alanine [cytosol] + H+ [cytosol]
   Genes: MPDKNC_00873 or MPDKNC_04406

37. D-serine transport in via proton symport (periplasm)
   H+ [periplasm] + D-Serine [periplasm] => H+ [cytosol] + D-Serine [cytosol]
   Genes: MPDKNC_00873 or MPDKNC_04406

38. Ethanesulfonate transport via ABC system (periplasm)
   ATP [cytosol] + Ethanesulfonate [periplasm] + H2O [cytosol] => ADP [cytosol] + Ethanesulfonate [cytosol] + H+ [cytosol] + Phosphate [cytosol]
   Genes: MPDKNC_00261 or MPDKNC_00262 or MPDKNC_00263 or MPDKNC_01590 or (MPDKNC_00261 and MPDKNC_00262) or (MPDKNC_03337 and MPDKNC_00261 and MPDKNC_00262)

39. Ethanol reversible transport via diffusion (periplasm)
   Ethanol [periplasm] <=> Ethanol [cytosol]
   Genes: none (spontaneous)

40. Iron (III) transport via ABC system (GTP) (periplasm)
   Iron (Fe3+) [periplasm] + GTP [cytosol] + H2O [cytosol] => Iron (Fe3+) [cytosol] + GDP [cytosol] + H+ [cytosol] + Phosphate [cytosol]
   Genes: MPDKNC_02724

41. Sn-glycerol-3-phosphoethanolamine transport via ABC system (periplasm)
   ATP [cytosol] + Sn-Glycero-3-phosphoethanolamine [periplasm] + H2O [cytosol] => ADP [cytosol] + Sn-Glycero-3-phosphoethanolamine [cytosol] + H+ [cytosol] + Phosphate [cytosol]
   Genes: MPDKNC_03857

42. D-galacturonate transport via proton symport, reversible (periplasm)
   D-Galacturonate [periplasm] + H+ [periplasm] => D-Galacturonate [cytosol] + H+ [cytosol]
   Genes: MPDKNC_01768

43. D-galactose transport via ABC system (periplasm), EC 3.6.3.17
   ATP [cytosol] + D-Galactose [periplasm] + H2O [cytosol] => ADP [cytosol] + D-Galactose [cytosol] + H+ [cytosol] + Phosphate [cytosol]
   Genes: MPDKNC_02093 or MPDKNC_02094 or (MPDKNC_02093 and MPDKNC_02095)

44. D-galactose transport in via proton symport (periplasm)
   D-Galactose [periplasm] + H+ [periplasm] => D-Galactose [cytosol] + H+ [cytosol]
   Genes: MPDKNC_03770

45. D-gluconate transport via proton symport, reversible (periplasm)
   D-Gluconate [periplasm] + H+ [periplasm] => D-Gluconate [cytosol] + H+ [cytosol]
   Genes: MPDKNC_02267

46. D-glucuronate transport via proton symport, reversible (periplasm)
   D-Glucuronate [periplasm] + H+ [periplasm] => D-Glucuronate [cytosol] + H+ [cytosol]
   Genes: MPDKNC_01768 or MPDKNC_04398

47. D-glucose transport via ABC system (periplasm), EC 3.6.3.17
   ATP [cytosol] + D-Glucose [periplasm] + H2O [cytosol] => ADP [cytosol] + D-Glucose [cytosol] + H+ [cytosol] + Phosphate [cytosol]
   Genes: MPDKNC_01526 or MPDKNC_02093 or (MPDKNC_02093 and MPDKNC_02095)

48. D-glucose transport via PEP:Pyr PTS (periplasm)
   D-Glucose [periplasm] + Phosphoenolpyruvate [cytosol] => D-Glucose 6-phosphate [cytosol] + Pyruvate [cytosol]
   Genes: MPDKNC_00676 or (MPDKNC_00883 and MPDKNC_00676) or (MPDKNC_00676 and MPDKNC_02613) or (MPDKNC_00883 and MPDKNC_00676 and MPDKNC_02613)

49. D-glucose transport in via proton symport (periplasm)
   D-Glucose [periplasm] + H+ [periplasm] => D-Glucose [cytosol] + H+ [cytosol]
   Genes: MPDKNC_03770

50. L-glutamate transport via proton symport, reversible (periplasm)
   L-Glutamate [periplasm] + H+ [periplasm] => L-Glutamate [cytosol] + H+ [cytosol]
   Genes: MPDKNC_01595 or MPDKNC_01768

51. Na+/glutamate symport (periplasm)
   L-Glutamate [periplasm] + Sodium [periplasm] => L-Glutamate [cytosol] + Sodium [cytosol]
   Genes: MPDKNC_01768

52. Glycine betaine transport via proton antiport (periplasm)
   Glycine betaine [cytosol] + H+ [periplasm] => Glycine betaine [periplasm] + H+ [cytosol]
   Genes: MPDKNC_03577

53. Sn-Glycerol 3-phosphate transport via ABC system (periplasm), EC 3.6.3.20
   ATP [cytosol] + Glycerol 3-phosphate [periplasm] + H2O [cytosol] => ADP [cytosol] + Glycerol 3-phosphate [cytosol] + H+ [cytosol] + Phosphate [cytosol]
   Genes: MPDKNC_03857

54. Glycerol transport via channel (periplasm)
   Glycerol [cytosol] <=> Glycerol [periplasm]
   Genes: none (spontaneous)

55. Glycine transport in via proton symport (periplasm)
   Glycine [periplasm] + H+ [periplasm] => Glycine [cytosol] + H+ [cytosol]
   Genes: MPDKNC_00873 or MPDKNC_04406

56. Guanosine transport in via proton symport (periplasm)
   Guanosine [periplasm] + H+ [periplasm] => Guanosine [cytosol] + H+ [cytosol]

57. Guanine transport in via proton symport (periplasm)
   Guanine [periplasm] + H+ [periplasm] => Guanine [cytosol] + H+ [cytosol]
   Genes: MPDKNC_02562

58. H2O transport via diffusion (periplasm)
   H2O [periplasm] <=> H2O [cytosol]
   Genes: none (spontaneous)

59. Hydrogen transport diffusion (periplasm)
   Hydrogen [periplasm] <=> Hydrogen [cytosol]
   Genes: none (spontaneous)

60. Hexanoate transport via proton symport, reversible (periplasm)
   H+ [periplasm] + Hexanoate (n-C6:0) [periplasm] => H+ [cytosol] + Hexanoate (n-C6:0) [cytosol]
   Genes: MPDKNC_04234

61. Hypoxanthine transport in via proton symport (periplasm)
   H+ [periplasm] + Hypoxanthine [periplasm] => H+ [cytosol] + Hypoxanthine [cytosol]
   Genes: MPDKNC_02562

62. Citrate transport via sodium symport  periplasm
   Isocitrate [periplasm] + Sodium [periplasm] => Isocitrate [cytosol] + Sodium [cytosol]
   Genes: MPDKNC_01293 and MPDKNC_01294 and MPDKNC_01295

63. Isocitrate transport periplasm
   Isocitrate [periplasm] => Isocitrate [cytosol]
   Genes: MPDKNC_01293 and MPDKNC_04321

64. L-isoleucine transport via ABC system (periplasm)
   ATP [cytosol] + H2O [cytosol] + L-Isoleucine [periplasm] => ADP [cytosol] + H+ [cytosol] + L-Isoleucine [cytosol] + Phosphate [cytosol]
   Genes: MPDKNC_02892 or (MPDKNC_02893 and MPDKNC_02892) or (MPDKNC_02893 and MPDKNC_02892 and MPDKNC_02894)

65. Isethionate transport via ABC system (periplasm)
   ATP [cytosol] + H2O [cytosol] + Isethionic acid [periplasm] => ADP [cytosol] + H+ [cytosol] + Isethionic acid [cytosol] + Phosphate [cytosol]
   Genes: MPDKNC_00261 or MPDKNC_00262 or MPDKNC_00263 or MPDKNC_01590 or (MPDKNC_00261 and MPDKNC_00262) or (MPDKNC_03337 and MPDKNC_00261 and MPDKNC_00262)

66. D-Malate transport via proton symport (2 H) (periplasm)
   2 H+ [periplasm] + D-Malate [periplasm] => 2 H+ [cytosol] + D-Malate [cytosol]
   Genes: MPDKNC_03757

67. 2-O-alpha-mannosyl-D-glycerate transport via PEP:Pyr PTS (periplasm)
   2(alpha-D-Mannosyl)-D-glycerate [periplasm] + Phosphoenolpyruvate [cytosol] => 2(alpha-D-Mannosyl-6-phosphate)-D-glycerate [cytosol] + Pyruvate [cytosol]
   Genes: MPDKNC_00381 and MPDKNC_00883

68. Methanol reversible transport via diffusion (periplasm)
   Methanol [periplasm] <=> Methanol [cytosol]
   Genes: none (spontaneous)

69. S-methylmethionine permease (periplasm)
   H+ [periplasm] + S-Methyl-L-methionine [periplasm] => H+ [cytosol] + S-Methyl-L-methionine [cytosol]
   Genes: MPDKNC_01330

70. Mannitol transport via PEP:Pyr PTS (periplasm)
   D-Mannitol [periplasm] + Phosphoenolpyruvate [cytosol] => D-Mannitol 1-phosphate [cytosol] + Pyruvate [cytosol]
   Genes: MPDKNC_00883 or (MPDKNC_00883 and MPDKNC_01191)

71. Methanesulfonate transport via ABC system (periplasm)
   ATP [cytosol] + H2O [cytosol] + Methanesulfonate [periplasm] => ADP [cytosol] + H+ [cytosol] + Methanesulfonate [cytosol] + Phosphate [cytosol]
   Genes: MPDKNC_00261 or MPDKNC_00262 or MPDKNC_00263 or MPDKNC_01590 or (MPDKNC_00261 and MPDKNC_00262) or (MPDKNC_03337 and MPDKNC_00261 and MPDKNC_00262)

72. Nickel transport out via antiport (periplasm)
   H+ [periplasm] + Potassium [periplasm] + Nickel [cytosol] => H+ [cytosol] + Potassium [cytosol] + Nickel [periplasm]
   Genes: MPDKNC_01790

73. Nitrate transport via ABC system (periplasm), EC 3.6.3.26
   ATP [cytosol] + H2O [cytosol] + Nitrate [periplasm] => ADP [cytosol] + H+ [cytosol] + Nitrate [cytosol] + Phosphate [cytosol]
   Genes: MPDKNC_01590 or MPDKNC_03337

74. OxalateH antiporter  periplasm
   H+ [periplasm] + Oxalate [cytosol] => H+ [cytosol] + Oxalate [periplasm]

75. Phosphatidate transport via ABC system (n-C16:0, periplasm)
   ATP [cytosol] + H2O [cytosol] + 1,2-dihexadecanoyl-sn-glycerol 3-phosphate [cytosol] => ADP [cytosol] + H+ [cytosol] + 1,2-dihexadecanoyl-sn-glycerol 3-phosphate [periplasm] + Phosphate [cytosol]
   Genes: MPDKNC_00486 or MPDKNC_01489 or MPDKNC_01859 or MPDKNC_04447

76. Phosphatidate transport via ABC system (n-C16:1, periplasm)
   ATP [cytosol] + H2O [cytosol] + 1,2-dihexadec-9-enoyl-sn-glycerol 3-phosphate [cytosol] => ADP [cytosol] + H+ [cytosol] + 1,2-dihexadec-9-enoyl-sn-glycerol 3-phosphate [periplasm] + Phosphate [cytosol]
   Genes: MPDKNC_00486 or MPDKNC_01489 or MPDKNC_01859 or MPDKNC_04447

77. Phosphatidylethanolamine transport via ABC system (n-C16:0, periplasm)
   ATP [cytosol] + H2O [cytosol] + Phosphatidylethanolamine (dihexadecanoyl, n-C16:0) [cytosol] => ADP [cytosol] + H+ [cytosol] + Phosphatidylethanolamine (dihexadecanoyl, n-C16:0) [periplasm] + Phosphate [cytosol]
   Genes: MPDKNC_00486 or MPDKNC_01489 or MPDKNC_01859 or MPDKNC_04447

78. Phosphatidylethanolamine transport via ABC system (n-C16:1, periplasm)
   ATP [cytosol] + H2O [cytosol] + Phosphatidylethanolamine (dihexadec-9enoyl, n-C16:1) [cytosol] => ADP [cytosol] + H+ [cytosol] + Phosphatidylethanolamine (dihexadec-9enoyl, n-C16:1) [periplasm] + Phosphate [cytosol]
   Genes: MPDKNC_00486 or MPDKNC_01489 or MPDKNC_01859 or MPDKNC_04447

79. Phosphatidylethanolamine transport via ABC system (n-C18:0, periplasm)
   ATP [cytosol] + H2O [cytosol] + Phosphatidylethanolamine (dioctadecanoyl, n-C18:0) [cytosol] => ADP [cytosol] + H+ [cytosol] + Phosphatidylethanolamine (dioctadecanoyl, n-C18:0) [periplasm] + Phosphate [cytosol]
   Genes: MPDKNC_00486 or MPDKNC_01489 or MPDKNC_01859 or MPDKNC_04447

80. Phosphatidylethanolamine transport via ABC system (n-C18:1, periplasm)
   ATP [cytosol] + H2O [cytosol] + Phosphatidylethanolamine (dioctadec-11-enoyl, n-C18:1) [cytosol] => ADP [cytosol] + H+ [cytosol] + Phosphatidylethanolamine (dioctadec-11-enoyl, n-C18:1) [periplasm] + Phosphate [cytosol]
   Genes: MPDKNC_00486 or MPDKNC_01489 or MPDKNC_01859 or MPDKNC_04447

81. Phosphatidylglycerol transport via ABC system (n-C16:0, periplasm)
   ATP [cytosol] + H2O [cytosol] + Phosphatidylglycerol (dihexadecanoyl, n-C16:0) [cytosol] => ADP [cytosol] + H+ [cytosol] + Phosphatidylglycerol (dihexadecanoyl, n-C16:0) [periplasm] + Phosphate [cytosol]
   Genes: MPDKNC_00486 or MPDKNC_01489 or MPDKNC_01859 or MPDKNC_04447

82. Phosphatidylglycerol transport via ABC system (n-C16:1, periplasm)
   ATP [cytosol] + H2O [cytosol] + Phosphatidylglycerol (dihexadec-9-enoyl, n-C16:1) [cytosol] => ADP [cytosol] + H+ [cytosol] + Phosphatidylglycerol (dihexadec-9-enoyl, n-C16:1) [periplasm] + Phosphate [cytosol]
   Genes: MPDKNC_00486 or MPDKNC_01489 or MPDKNC_01859 or MPDKNC_04447

83. Phosphatidylglycerol transport via ABC system (n-C18:0, periplasm)
   ATP [cytosol] + H2O [cytosol] + Phosphatidylglycerol (dioctadecanoyl, n-C18:0) [cytosol] => ADP [cytosol] + H+ [cytosol] + Phosphatidylglycerol (dioctadecanoyl, n-C18:0) [periplasm] + Phosphate [cytosol]
   Genes: MPDKNC_00486 or MPDKNC_01489 or MPDKNC_01859 or MPDKNC_04447

84. Phosphatidylglycerol transport via ABC system (n-C18:1, periplasm)
   ATP [cytosol] + H2O [cytosol] + Phosphatidylglycerol (dioctadec-11-enoyl, n-C18:1) [cytosol] => ADP [cytosol] + H+ [cytosol] + Phosphatidylglycerol (dioctadec-11-enoyl, n-C18:1) [periplasm] + Phosphate [cytosol]
   Genes: MPDKNC_00486 or MPDKNC_01489 or MPDKNC_01859 or MPDKNC_04447

85. Phosphatidylglycerophosphate transport via ABC system (n-C18:1, periplasm)
   ATP [cytosol] + H2O [cytosol] + Phosphatidylglycerophosphate (dioctadec-11-enoyl, n-C18:1) [cytosol] => ADP [cytosol] + H+ [cytosol] + Phosphatidylglycerophosphate (dioctadec-11-enoyl, n-C18:1) [periplasm] + Phosphate [cytosol]
   Genes: MPDKNC_00486 or MPDKNC_01489 or MPDKNC_01859 or MPDKNC_04447

86. Pantothenate sodium symporter (periplasm)
   Sodium [periplasm] + (R)-Pantothenate [periplasm] => Sodium [cytosol] + (R)-Pantothenate [cytosol]
   Genes: MPDKNC_02555

87. H+/Propionate symporter (periplasm)
   H+ [periplasm] + Propionate (n-C3:0) [periplasm] => H+ [cytosol] + Propionate (n-C3:0) [cytosol]
   Genes: MPDKNC_04120

88. Na+/Propionate symporter (periplasm)
   Sodium [periplasm] + Propionate (n-C3:0) [periplasm] => Sodium [cytosol] + Propionate (n-C3:0) [cytosol]
   Genes: MPDKNC_01597 or MPDKNC_04120

89. L-Prolinylglycine (Pro-Gly) transport via ABC system (periplasm)
   ATP [cytosol] + H2O [cytosol] + L-Prolinylglycine [periplasm] => ADP [cytosol] + H+ [cytosol] + Phosphate [cytosol] + L-Prolinylglycine [cytosol]
   Genes: (MPDKNC_01490 and MPDKNC_01492 and MPDKNC_01493) or (MPDKNC_01492 and MPDKNC_01494 and MPDKNC_01493) or (MPDKNC_03762 and MPDKNC_01490 and MPDKNC_01492 and MPDKNC_01493) or (MPDKNC_01490 and MPDKNC_01492 and MPDKNC_01493 and MPDKNC_03763) or (MPDKNC_01490 and MPDKNC_01492 and MPDKNC_01493 and MPDKNC_03968)

90. L-proline reversible transport via proton symport (periplasm)
   H+ [periplasm] + L-Proline [periplasm] => H+ [cytosol] + L-Proline [cytosol]
   Genes: MPDKNC_02245

91. Na+/Proline-L symporter (periplasm)
   Sodium [periplasm] + L-Proline [periplasm] => Sodium [cytosol] + L-Proline [cytosol]
   Genes: MPDKNC_01597

92. Putrescine transport via ABC system (periplasm), EC 3.6.3.31
   ATP [cytosol] + H2O [cytosol] + Putrescine [periplasm] => ADP [cytosol] + H+ [cytosol] + Phosphate [cytosol] + Putrescine [cytosol]
   Genes: MPDKNC_00318 or MPDKNC_00319 or MPDKNC_00571 or (MPDKNC_00318 and MPDKNC_00573) or (MPDKNC_00573 and MPDKNC_00319) or (MPDKNC_00574 and MPDKNC_00319) or (MPDKNC_00917 and MPDKNC_00573 and MPDKNC_00319) or (MPDKNC_03710 and MPDKNC_00573 and MPDKNC_00319)

93. Pyruvate reversible transport via proton symport (periplasm)
   H+ [periplasm] + Pyruvate [periplasm] => H+ [cytosol] + Pyruvate [cytosol]
   Genes: MPDKNC_04120

94. Pyruvate transport via sodium symport
   Sodium [periplasm] + Pyruvate [periplasm] => Sodium [cytosol] + Pyruvate [cytosol]
   Genes: MPDKNC_04120

95. D-ribose transport via ABC system (periplasm), EC 3.6.3.17
   ATP [cytosol] + H2O [cytosol] + D-Ribose [periplasm] => ADP [cytosol] + H+ [cytosol] + Phosphate [cytosol] + D-Ribose [cytosol]
   Genes: MPDKNC_00508 or MPDKNC_00510 or MPDKNC_01341 or (MPDKNC_01390 and MPDKNC_00508) or (MPDKNC_02094 and MPDKNC_03710 and MPDKNC_01341) or (MPDKNC_03956 and MPDKNC_00510 and MPDKNC_03710) or (MPDKNC_04181 and MPDKNC_00508 and MPDKNC_04182) or (MPDKNC_00510 and MPDKNC_03710 and MPDKNC_01341)

96. Sulfite transport via ABC system (periplasm)
   ATP [cytosol] + H2O [cytosol] + Sulfite [periplasm] => ADP [cytosol] + H+ [cytosol] + Phosphate [cytosol] + Sulfite [cytosol]
   Genes: MPDKNC_00319 or (MPDKNC_00319 and MPDKNC_00678) or (MPDKNC_00679 and MPDKNC_00680 and MPDKNC_00681 and MPDKNC_00678)

97. Sulfoacetate transport via ABC system (periplasm)
   ATP [cytosol] + H2O [cytosol] + Sulfoacetate [periplasm] => ADP [cytosol] + H+ [cytosol] + Phosphate [cytosol] + Sulfoacetate [cytosol]
   Genes: MPDKNC_00261 or MPDKNC_00262 or MPDKNC_00263 or MPDKNC_01590 or (MPDKNC_00261 and MPDKNC_00262) or (MPDKNC_03337 and MPDKNC_00261 and MPDKNC_00262)

98. Tartrate facilitated transport periplasm
   L-tartrate [periplasm] <=> L-tartrate [cytosol]

99. Tartrate/succinate antiporter (periplasm)
   Succinate [cytosol] + L-tartrate [periplasm] <=> Succinate [periplasm] + L-tartrate [cytosol]

100. Succinate transport via proton symport (2 H) (periplasm)
   2 H+ [periplasm] + Succinate [periplasm] => 2 H+ [cytosol] + Succinate [cytosol]
   Genes: MPDKNC_03757

101. Taurine transport via ABC system (periplasm), EC 3.6.3.36
   ATP [cytosol] + H2O [cytosol] + Taurine [periplasm] => ADP [cytosol] + H+ [cytosol] + Phosphate [cytosol] + Taurine [cytosol]
   Genes: MPDKNC_00261 or MPDKNC_00262 or (MPDKNC_00263 and MPDKNC_01590 and MPDKNC_03337)

102. Trinitrotoluene transport via diffusion  periplasm to cytosol  irreversible
   2 4 6 Trinitrotoluene [periplasm] => 2 4 6 Trinitrotoluene [cytosol]

103. Uridine transport in via proton symport (periplasm)
   H+ [periplasm] + Uridine [periplasm] => H+ [cytosol] + Uridine [cytosol]

104. D-xylose transport via ABC system (periplasm)
   ATP [cytosol] + H2O [cytosol] + D-Xylose [periplasm] => ADP [cytosol] + H+ [cytosol] + Phosphate [cytosol] + D-Xylose [cytosol]
   Genes: MPDKNC_01087 and MPDKNC_01088 and MPDKNC_01092

105. Zinc transport out via antiport (periplasm)
   H+ [periplasm] + Potassium [periplasm] + Zinc [cytosol] => H+ [cytosol] + Potassium [cytosol] + Zinc [periplasm]
   Genes: MPDKNC_01790

106. L-alanine transport via ABC system (periplasm)
   L-Alanine [periplasm] + ATP [cytosol] + H2O [cytosol] => ADP [cytosol] + L-Alanine [cytosol] + H+ [cytosol] + Phosphate [cytosol]
   Genes: MPDKNC_02892 or (MPDKNC_02893 and MPDKNC_02892)

107. L-alanine export via facilited diffusion
   L-Alanine [cytosol] => L-Alanine [periplasm]

108. L-alanine transport in via proton symport (periplasm)
   L-Alanine [periplasm] + H+ [periplasm] => L-Alanine [cytosol] + H+ [cytosol]
   Genes: MPDKNC_00873 or MPDKNC_04406

109. Citrate transport out via proton antiport (periplasm)
   Citrate [cytosol] + H+ [periplasm] => Citrate [periplasm] + H+ [cytosol]

110. Citrate transport via sodium symport  periplasm
   Citrate [periplasm] + Sodium [periplasm] => Citrate [cytosol] + Sodium [cytosol]
   Genes: MPDKNC_01293 and MPDKNC_01294 and MPDKNC_01295

111. Citrate transport periplasm
   Citrate [periplasm] => Citrate [cytosol]
   Genes: MPDKNC_01293 and MPDKNC_04321

112. Chromate transport via ABC system (periplasm)
   ATP [cytosol] + Chromate [periplasm] + H2O [cytosol] => ADP [cytosol] + Chromate [cytosol] + H+ [cytosol] + Phosphate [cytosol]
   Genes: MPDKNC_00319 or (MPDKNC_00319 and MPDKNC_00678) or (MPDKNC_00679 and MPDKNC_00680 and MPDKNC_00681 and MPDKNC_00678)

113. Chromate transport out via proton antiport (cytoplasm to periplasm)
   Chromate [cytosol] + H+ [periplasm] => Chromate [periplasm] + H+ [cytosol]
   Genes: MPDKNC_02209

114. L-cysteine export via ABC system (cytoplasm to periplasm), EC 3.6.3.21
   ATP [cytosol] + L-Cysteine [cytosol] + H2O [cytosol] => ADP [cytosol] + L-Cysteine [periplasm] + H+ [cytosol] + Phosphate [cytosol]
   Genes: MPDKNC_01559 and MPDKNC_01560

115. L-cysteine uptake via ABC system (periplasm), EC 3.6.3.21
   ATP [cytosol] + L-Cysteine [periplasm] + H2O [cytosol] => ADP [cytosol] + L-Cysteine [cytosol] + H+ [cytosol] + Phosphate [cytosol]
   Genes: MPDKNC_03140

116. L-cysteine export via facilitated transport
   L-Cysteine [cytosol] => L-Cysteine [periplasm]
   Genes: MPDKNC_03821

117. Iron (II) transport via ABC system (GTP) (periplasm)
   Fe2+ [periplasm] + GTP [cytosol] + H2O [cytosol] => Fe2+ [cytosol] + GDP [cytosol] + H+ [cytosol] + Phosphate [cytosol]
   Genes: MPDKNC_02724 or MPDKNC_04458

118. Iron(II) transport out via antiport (periplasm)
   Fe2+ [cytosol] + H+ [periplasm] + Potassium [periplasm] => Fe2+ [periplasm] + H+ [cytosol] + Potassium [cytosol]
   Genes: MPDKNC_01790

119. Glutathione export via ABC system (cytoplasm to periplasm)
   ATP [cytosol] + Reduced glutathione [cytosol] + H2O [cytosol] => ADP [cytosol] + Reduced glutathione [periplasm] + H+ [cytosol] + Phosphate [cytosol]
   Genes: MPDKNC_01559 or (MPDKNC_01560 and MPDKNC_02167)

120. Reduced glutathione via ABC system (periplasm)
   ATP [cytosol] + Reduced glutathione [periplasm] + H2O [cytosol] => ADP [cytosol] + Reduced glutathione [cytosol] + H+ [cytosol] + Phosphate [cytosol]
   Genes: MPDKNC_01494 and MPDKNC_03569 and MPDKNC_03764 and MPDKNC_03766

121. L-leucine transport via ABC system (periplasm)
   ATP [cytosol] + H2O [cytosol] + L-Leucine [periplasm] => ADP [cytosol] + H+ [cytosol] + L-Leucine [cytosol] + Phosphate [cytosol]
   Genes: MPDKNC_02892 or (MPDKNC_02893 and MPDKNC_02892) or (MPDKNC_02893 and MPDKNC_02892 and MPDKNC_02894)

122. L-leucine transport out via proton antiport (periplasm)
   H+ [periplasm] + L-Leucine [cytosol] => H+ [cytosol] + L-Leucine [periplasm]
   Genes: MPDKNC_01045

123. L-lysine transport via ABC system (periplasm), EC 3.6.3.21
   ATP [cytosol] + H2O [cytosol] + L-Lysine [periplasm] => ADP [cytosol] + H+ [cytosol] + L-Lysine [cytosol] + Phosphate [cytosol]
   Genes: MPDKNC_02632 or MPDKNC_04393

124. L-lysine transport out via proton antiport (cytoplasm to periplasm)
   H+ [periplasm] + L-Lysine [cytosol] => H+ [cytosol] + L-Lysine [periplasm]
   Genes: MPDKNC_00839

125. L-methionine transport via ABC system (periplasm)
   ATP [cytosol] + H2O [cytosol] + L-Methionine [periplasm] => ADP [cytosol] + H+ [cytosol] + L-Methionine [cytosol] + Phosphate [cytosol]
   Genes: MPDKNC_01056 or MPDKNC_01058 or (MPDKNC_03838 and MPDKNC_01058) or (MPDKNC_03839 and MPDKNC_03840 and MPDKNC_01056)

126. L-methionine tranport out via proton antiport (periplasm)
   H+ [periplasm] + L-Methionine [cytosol] => H+ [cytosol] + L-Methionine [periplasm]
   Genes: MPDKNC_01045

127. L-threonine transport via ABC system (periplasm)
   ATP [cytosol] + H2O [cytosol] + L-Threonine [periplasm] => ADP [cytosol] + H+ [cytosol] + Phosphate [cytosol] + L-Threonine [cytosol]
   Genes: MPDKNC_02892 or (MPDKNC_02893 and MPDKNC_02892)

128. L-threonine efflux transport via proton antiport (periplasm)
   H+ [periplasm] + L-Threonine [cytosol] => H+ [cytosol] + L-Threonine [periplasm]
   Genes: MPDKNC_01213

129. L-valine transport via ABC system (periplasm)
   ATP [cytosol] + H2O [cytosol] + L-Valine [periplasm] => ADP [cytosol] + H+ [cytosol] + Phosphate [cytosol] + L-Valine [cytosol]
   Genes: MPDKNC_02892 or (MPDKNC_02893 and MPDKNC_02892) or (MPDKNC_02893 and MPDKNC_02892 and MPDKNC_02894)

130. L-valine transport out via proton antiport (periplasm)
   H+ [periplasm] + L-Valine [cytosol] => H+ [cytosol] + L-Valine [periplasm]
   Genes: MPDKNC_01662

131. L-valine reversible transport via proton symport (periplasm)
   H+ [periplasm] + L-Valine [periplasm] => H+ [cytosol] + L-Valine [cytosol]
   Genes: MPDKNC_01662

Genes: MPDKNC_01291, MPDKNC_04120, MPDKNC_04234, MPDKNC_00676, MPDKNC_00883, MPDKNC_01426, MPDKNC_02613, MPDKNC_01293, MPDKNC_01294, MPDKNC_01295, MPDKNC_04321, MPDKNC_00319, MPDKNC_03848, MPDKNC_03850, MPDKNC_02532, MPDKNC_01433, MPDKNC_01490, MPDKNC_01492, MPDKNC_01493, MPDKNC_01494, MPDKNC_03630, MPDKNC_03762, MPDKNC_03763, MPDKNC_03764, MPDKNC_03968, MPDKNC_02892, MPDKNC_02893, MPDKNC_00873, MPDKNC_04406, MPDKNC_03757, MPDKNC_01595, MPDKNC_04272, MPDKNC_00261, MPDKNC_00262, MPDKNC_00263, MPDKNC_01590, MPDKNC_03337, MPDKNC_01790, MPDKNC_01825, MPDKNC_01826, MPDKNC_03901, MPDKNC_03902, MPDKNC_03903, MPDKNC_00678, MPDKNC_00679, MPDKNC_00680, MPDKNC_00681, MPDKNC_02209, MPDKNC_01559, MPDKNC_01560, MPDKNC_03140, MPDKNC_03821, MPDKNC_02724, MPDKNC_04458, MPDKNC_03857, MPDKNC_01768, MPDKNC_02093, MPDKNC_02094, MPDKNC_02095, MPDKNC_03770, MPDKNC_02267, MPDKNC_04398, MPDKNC_01526, MPDKNC_03577, MPDKNC_02167, MPDKNC_03569, MPDKNC_03766, MPDKNC_02562, MPDKNC_02894, MPDKNC_01045, MPDKNC_02632, MPDKNC_04393, MPDKNC_00839, MPDKNC_00381, MPDKNC_01056, MPDKNC_01058, MPDKNC_03838, MPDKNC_03839, MPDKNC_03840, MPDKNC_01330, MPDKNC_01191, MPDKNC_00486, MPDKNC_01489, MPDKNC_01859, MPDKNC_04447, MPDKNC_02555, MPDKNC_01597, MPDKNC_02245, MPDKNC_00318, MPDKNC_00571, MPDKNC_00573, MPDKNC_00574, MPDKNC_00917, MPDKNC_03710, MPDKNC_00508, MPDKNC_00510, MPDKNC_01341, MPDKNC_01390, MPDKNC_03956, MPDKNC_04181, MPDKNC_04182, MPDKNC_01213, MPDKNC_01662, MPDKNC_01087, MPDKNC_01088, MPDKNC_01092